AGORA2 Staphylococcus aureus 04 02981: Fatty acid oxidation
Organism: Staphylococcus aureus 04 02981
9 reactions and 8 genes.

1. acetyl-CoA C-acyltransferase (butanoyl-CoA) (r), EC 2.3.1.16
   Acetyl-CoA + Butanoyl-CoA <=> 3-Oxohexanoyl-CoA + CoA  (cytosol)
   Genes: (SA2981_RS01815 or SA2981_RS01165 or SA2981_RS02945) or (SA2981_RS02945 or SA2981_RS01815)
   MetaNetX MNXR343

2. acetyl-CoA C-acyltransferase (hexanoyl-CoA) (r), EC 2.3.1.16
   Acetyl-CoA + Hexanoyl-CoA (n-C6:0CoA) <=> 3-Oxooctanoyl-CoA + CoA  (cytosol)
   Genes: SA2981_RS02945 or SA2981_RS01815 or SA2981_RS01165
   MetaNetX MNXR344

3. acetyl-CoA C-acyltransferase (octanoyl-CoA) (r), EC 2.3.1.16
   Acetyl-CoA + Octanoyl-CoA (n-C8:0CoA) <=> 3-Oxodecanoyl-CoA + CoA  (cytosol)
   Genes: SA2981_RS01815 or SA2981_RS01165 or SA2981_RS02945
   MetaNetX MNXR345

4. acetyl-CoA C-acyltransferase (decanoyl-CoA) (r), EC 2.3.1.16
   Acetyl-CoA + Decanoyl-CoA (n-C10:0CoA) <=> 3-Oxododecanoyl-CoA + CoA  (cytosol)
   Genes: SA2981_RS02945 or SA2981_RS01815 or SA2981_RS01165
   MetaNetX MNXR346

5. acetyl-CoA C-acyltransferase (dodecanoyl-CoA) (r), EC 2.3.1.16
   Acetyl-CoA + Dodecanoyl-CoA (n-C12:0CoA) <=> 3-Oxotetradecanoyl-CoA + CoA  (cytosol)
   Genes: SA2981_RS02945 or SA2981_RS01165 or SA2981_RS01815
   MetaNetX MNXR347

6. acetyl-CoA C-acyltransferase (tetradecanoyl-CoA) (r), EC 2.3.1.16
   Acetyl-CoA + Tetradecanoyl-CoA (n-C14:0CoA) <=> 3-oxopalmitoyl-CoA(4-) + CoA  (cytosol)
   Genes: SA2981_RS01165 or SA2981_RS01815 or SA2981_RS02945
   MetaNetX MNXR348

7. Acetyl Coenzyme A Carboxylase, EC 6.4.1.2
   Acetyl-CoA + ATP + Bicarbonate => ADP + H+ + Malonyl-CoA + phosphate  (cytosol)
   Genes: SA2981_RS08265 or SA2981_RS08270
   Rhea 11311; KEGG R00742; MetaNetX MNXR95219

8. Malonyl Coenzyme A-Acp Transacylase, EC 2.3.1.85
   acyl carrier protein + Malonyl-CoA <=> CoA + Malonyl-[acyl-carrier protein]  (cytosol)
   Genes: SA2981_RS06250
   MetaNetX MNXR35619

9. Acetyl Coenzyme A Acp Transacylase, EC 2.3.1.38
   acyl carrier protein + Acetyl-CoA <=> Acetyl-ACP + CoA  (cytosol)
   Genes: SA2981_RS04950 and SA2981_RS04955
   MetaNetX MNXR35617